EMBL GEMs Reyranella massiliensis 521, a genome-scale metabolic model of Reyranella massiliensis 521: subsystems with one or two reactions
The model file names no subsystems; reactions are grouped by the subsystem or pathway that their identifiers have in BiGG, VMH, KEGG or MetaCyc, so a group may be only a fragment of its pathway.

Benzoate degradation
- CoA + 3-Oxoadipyl-CoA => Acetyl-CoA + Succinyl-CoA in the cytosol. 3-oxoadipyl-CoA thiolase (EC 2.3.1.174), encoded by WP_020694423.1 or WP_020698481.1.

Galactose metabolism
- H2O + Lactose-6-phosphate => D-Glucose + D-Galactose 6-phosphate in the cytosol. 6-phospho-beta-galactosidase, encoded by WP_020698457.1.
- D-Galactose 6-phosphate <=> D-Tagatose 6-phosphate in the cytosol. Galactose-6-phosphate isomerase, no gene assigned.

Aminosugars metabolism
- N-Acetyl-D-glucosamine 6-phosphate <=> N-Acetyl-D-glucosamine 1-phosphate in the cytosol. Phosphoacetylglucosamine mutase (EC 5.4.2.3), no gene assigned.

Carbohydrate Metabolism
- (S)-2-Acetolactate + H+ => CO2 + R Acetoin in the cytosol. Acetolactate decarboxylase (EC 4.1.1.5), no gene assigned.

Nucleotides
- DAMP + DATP <=> 2 DADP in the cytosol. Adenylate kinase (d form), encoded by WP_020695027.1.
- ATP + H+ + Sulfate => Adenosine 5'-phosphosulfate + Diphosphate in the cytosol. Sulfate adenylyltransferase (EC 2.7.7.4), encoded by WP_020697276.1 and WP_020697277.1.

Transport of unknown mechanism
- Acetamide [extracellular space] <=> Acetamide [cytosol]. Acetamide transport, extracellular, no gene assigned.

Coenzymes and prosthetic groups
- 5-amino-1-(5-phospho-D-ribosyl)imidazole + H2O => 4-Amino-5-hydroxymethyl-2-methylpyrimidine + Glycolaldehyde + 0.5 O2 + Phosphate in the cytosol. 4 amino 5 hydroxymethyl 2 methylpyrimidine synthetase, encoded by WP_086002743.1.

Purine metabolism (De novo)
- 5-amino-1-(5-phospho-D-ribosyl)imidazole + ATP + CO2 + H2O => 5-amino-1-(5-phospho-D-ribosyl)imidazole-4-carboxylate + ADP + 2 H+ + Phosphate in the cytosol. Phosphoribosylaminoimidazole carboxylase  ATP dependent, encoded by WP_020696574.1 and WP_020696575.1.

IMP Biosynthesis
- 5-amino-1-(5-phospho-D-ribosyl)imidazole + CO2 <=> 5-amino-1-(5-phospho-D-ribosyl)imidazole-4-carboxylate + H+ in the cytosol. Phosphoribosylaminoimidazole carboxylase (EC 4.1.1.21), encoded by WP_020696574.1 and WP_020696575.1.

Amino Acid Metabolism
- L-Alanine + H2O + NAD+ => H+ + NADH + Ammonium + Pyruvate in the cytosol. L-alanine dehydrogenase (EC 1.4.1.1), encoded by WP_020698634.1.
- N2-Acetyl-L-ornithine + L-Glutamate <=> N-Acetyl-L-glutamate + Ornithine in the cytosol. Ornithine transacetylase (EC 2.3.1.35), encoded by WP_020694229.1 or WP_020694337.1.

Stickland Reaction
- 2-Oxoglutarate + D-Alanine <=> D-Glutamate + Pyruvate in the cytosol. D-alanine transaminase (EC 2.6.1.21), encoded by WP_020696002.1.

Redox Metabolism
- Hydrogen peroxide + Methanol => Formaldehyde + 2 H2O in the cytosol. Peroxidase (multiple substrates) (EC 1.11.1.7), encoded by WP_043286962.1.
- Formaldehyde + H2O + NAD+ => Formate + 2 H+ + NADH in the cytosol. Aldehyde dehydrogenase  formaldehyde  NAD (EC 1.2.1.46), encoded by WP_020696201.1 or WP_020697781.1.

ATP-driven transport
- ATP [cytosol] + H2O [cytosol] + L-Arginine [extracellular space] => ADP [cytosol] + L-Arginine [cytosol] + H+ [cytosol] + Phosphate [cytosol]. L-arginine transport via ABC system (EC 3.6.3.21), encoded by WP_020695609.1 and WP_020698147.1 and WP_083855898.1.
- ATP [cytosol] + H2O [cytosol] + L-Threonine [extracellular space] => ADP [cytosol] + H+ [cytosol] + Phosphate [cytosol] + L-Threonine [cytosol]. L-threonine transport via ABC system, encoded by WP_020695684.1 and WP_020695686.1 and WP_020696826.1 and WP_043285170.1 and WP_083856364.1.

Alternate Carbon and Nitrogen source, Amines and Polyamines Metabolism
- Betaine aldehyde + H2O + NADP+ => Glycine betaine + 2 H+ + NADPH in the cytosol. Betaine-aldehyde dehydrogenase (EC 1.2.1.8), no gene assigned.
- H2O + Choline sulfate => Choline + H+ + Sulfate in the cytosol. CHOLINE-SULFATASE-RXN (EC 3.1.6.6), encoded by WP_020697859.1.

Other function
- Choline + FAD => Betaine aldehyde + FADH2 in the cytosol. Choline dehydrogenase  FAD dependent (EC 1.1.99.1), encoded by WP_020697307.1.

Purine metabolism
- ATP + Deoxyadenosine => ADP + DAMP + H+ in the cytosol. Deoxyadenosine kinase (EC 2.7.1.76), no gene assigned.

Pyrimidine metabolism
- CTP + H+ + H2O => Ammonium + UTP in the cytosol. DCTP deaminase (EC 3.5.4.13), encoded by WP_020697465.1.
- DUMP + H+ + 5,10-Methylenetetrahydrofolate + NADPH => DTMP + NADP+ + 5,6,7,8-Tetrahydrofolate in the cytosol. Thymidylate synthase (FAD dependent) (EC 2.1.1.148), encoded by WP_020693994.1.

Pyrimidine catabolism
- 5,6-dihydrouracil + H2O => H+ + N-Carbamoyl-beta-alanine in the cytosol. Dihydropyrimidinase (5,6-dihydrouracil) (EC 3.5.2.2), encoded by WP_020694507.1.
- 2 H+ + H2O + N-Carbamoyl-beta-alanine => Beta-Alanine + CO2 + Ammonium in the cytosol. B-ureidopropionase (EC 3.5.1.6), encoded by WP_020694821.1.

Riboflavin metabolism
- GTP + 3 H2O => Formate + 2 H+ + Diphosphate + 2 5 Diamino 6 hydroxy 4 5 phosphoribosylamino pyrimidine in the cytosol. GTP cyclohydrolase II, encoded by WP_020695695.1 or WP_043284341.1.
- H+ + H2O + 2 5 Diamino 6 hydroxy 4 5 phosphoribosylamino pyrimidine => 5-Amino-6-(5'-phosphoribosylamino)uracil + Ammonium in the cytosol. Diaminohydroxyphosphoribosylaminopyrimidine deaminase, encoded by WP_043285173.1.

Methane metabolism
- Formate + NAD+ => CO2 + NADH in the cytosol. Formate dehydrogenase (EC 1.2.1.2), encoded by WP_020697254.1 and WP_020697255.1 and WP_083856148.1.

Photosynthesis
- H+ + NADP+ + 2 Reduced ferredoxin <=> NADPH + 2 Oxidized ferredoxin in the cytosol. Ferredoxin---NADP+ reductase (EC 1.18.1.2), no gene assigned.

Glycolysis
- FAD [cytosol] + D-Gluconate [periplasm] <=> FADH2 [cytosol] + 2-Dehydro-D-gluconate [periplasm]. GADktpp (EC 1.1.99.3), no gene assigned.

One carbon pool by folate
- 5,6,7,8-Tetrahydrofolate + S Aminomethyldihydrolipoylprotein => 5,10-Methylenetetrahydrofolate + Ammonium + Dihydrolipolprotein in the cytosol. Glycine cleavage complex (EC 2.1.2.10), encoded by WP_020695174.1.

Glyoxylate Metabolism
- Glyoxylate + H+ + NADH => Glycolate + NAD+ in the cytosol. Glycolate dehydrogenase (NAD) (EC 1.1.1.79), encoded by WP_020695650.1 or WP_020696290.1 or WP_020698602.1 or WP_020698689.1.
- Glyoxylate + H+ + NADPH => Glycolate + NADP+ in the cytosol. Glycolate dehydrogenase (NADP) (EC 1.1.1.79), encoded by WP_020696290.1 or WP_020698602.1 or WP_020698689.1.

Calvin cycle/Pentose phosphate pathway
- (R)-S-Lactoylglutathione <=> Reduced glutathione + Methylglyoxal in the cytosol. Glyoxalase I; Ni-dependent (EC 4.4.1.5), encoded by WP_020696069.1.

Glutathione metabolism
- 2 Reduced glutathione + Hydrogen peroxide => Oxidized glutathione + 2 H2O in the cytosol. Glutathione peridoxase (EC 1.11.1.9), encoded by WP_020696893.1 or WP_020697107.1.
- ATP + 2 H2O + 5-Oxoproline => ADP + L-Glutamate + H+ + Phosphate in the cytosol. 5-Oxoproline amidohydrolase (ATP-hydrolysing) (ir) (EC 3.5.2.9), encoded by WP_020695132.1 or WP_020697815.1.

Terpenoid backbone biosynthesis
- Hydroxymethylglutaryl CoA => Acetoacetate + Acetyl-CoA in the cytosol. Hydroxymethylglutaryl-CoA lyase (EC 4.1.3.4), encoded by WP_020695316.1 or WP_020696795.1.

Channel-type facilitator
- Potassium [cytosol] + H+ [extracellular space] => H+ [cytosol] + Potassium [extracellular space]. Potassium transport out via proton antiport, encoded by WP_020694496.1 or WP_020694497.1 or WP_020694499.1 or WP_020694500.1 or WP_020694501.1.

Anaplerotic Pathway
- Menaquinol 8 + 2 Pyruvate + Dihydrolipoyl carrier protein LarG <=> 2 D-Lactate + Menaquinone 8 + Lipoyl carrier protein LarG in the cytosol. Lactate dehydrogenase, no gene assigned.

Inositol phosphate metabolism
- D-Glucose 6-phosphate => 1D-myo-Inositol 1-phosphate in the cytosol. Myo Inositol 1 phosphate synthase (EC 5.5.1.4), no gene assigned.

1 2 Propanediol Catabolism
- CoA + NAD+ + Propanal <=> H+ + NADH + Propanoyl-CoA in the cytosol. Methylmalonate-semialdehyde dehydrogenase (propanol) (EC 1.2.1.87), encoded by WP_020697579.1.

Inositol Metabolism
- CoA + Malonate semialdehyde + NAD+ => Acetyl-CoA + CO2 + NADH in the cytosol. Methylmalonate-semialdehyde dehydrogenase (malonic semialdehyde) (EC 1.2.1.27), encoded by WP_020697579.1.

Sugar Metabolism
- Maltoheptaose => Maltooligosyltrehalose in the cytosol. MOTS, encoded by WP_020694590.1.
- H2O + Maltooligosyltrehalose => Maltopentaose + Trehalose in the cytosol. MOTH, no gene assigned.

NAD Metabolism
- ATP + Deamino-NAD+ + L-Glutamine + H2O => AMP + L-Glutamate + H+ + NAD+ + Diphosphate in the cytosol. Nicotinate-mononucleotide adenylyltransferase (EC 6.3.5.1), encoded by WP_020695303.1 or WP_020696973.1.
- Phosphate + N Ribosylnicotinamide C11H15N2O5 <=> H+ + Nicotinamide + Alpha-D-Ribose 1-phosphate in the cytosol. Purine nucleoside phosphorylase (EC 2.4.2.1), encoded by WP_020698189.1.

Other
- H+ + Ammonia <=> Ammonium in the cytosol. Ammomnium proton dissociation, spontaneous (no gene).

Biomass and maintenance functions
- ATP + H2O => ADP + H+ + Phosphate in the cytosol. Nucleoside-triphosphatase (ATP) (EC 3.6.4.9), encoded by WP_020696751.1 or WP_020698909.1.
- ATP + H2O => ADP + H+ + Phosphate in the cytosol. ATP maintenance requirement (EC 3.6.1.15, 3.6.1.3, 3.6.1.5), spontaneous (no gene).

Nitrite metabolism
- Nitrate + Reduced thioredoxin => H2O + Nitrite + Oxidized thioredoxin in the cytosol. NTRARz, encoded by WP_020698854.1.

Folate biosynthesis
- Chorismate + Ammonium => 4-amino-4-deoxychorismate + H2O in the cytosol. PABB (EC 2.6.1.85), no gene assigned.

Gluconeogenesis
- H+ + Pyruvate + Lipoamide => CO2 + S-Acetyldihydrolipoamide in the cytosol. Pyruvate dehydrogenase (lipoamide) (EC 1.2.4.1), encoded by WP_020696016.1.
- CoA + S-Acetyldihydrolipoamide <=> Acetyl-CoA + Dihydrolipoamide in the cytosol. Pyruvate dehydrogenase (dihydrolipoamide) reversible (EC 2.3.1.12), encoded by WP_020695068.1.

Respiration
- ATP + Diphosphate => ADP + Inorganic triphosphate in the cytosol. Polyphosphate kinase, encoded by WP_020694971.1 or WP_020696295.1.
- ATP + Phosphate => ADP + Diphosphate in the cytosol. Polyphosphate kinase, encoded by WP_020694971.1.

Nucleotides and nucleic acids
- ATP + N2-Formyl-N1-(5-phospho-D-ribosyl)glycinamide + L-Glutamine + H2O => ADP + 2-(Formamido)-N1-(5-phospho-D-ribosyl)acetamidine + L-Glutamate + 2 H+ + Phosphate in the cytosol. Phosphoribosylformylglycinamidine synthase (EC 6.3.5.3), encoded by WP_020694686.1 and WP_043283614.1 and WP_086002711.1.
- 2 H2O + O2 + Urate => Allantoin + CO2 + Hydrogen peroxide in the cytosol. Uricase (EC 1.7.3.3), encoded by WP_020694855.1.

Vitamin B6 metabolism
- O2 + Pyridoxine => Hydrogen peroxide + Pyridoxal in the cytosol. Pyridoxine oxidase (EC 1.4.3.5), encoded by WP_020695142.1.

Alternate Carbon source
- H2O + Raffinose => D-Fructose + Melibiose in the periplasm. Raffinose hydrolase (EC 3.2.1.26), no gene assigned.

Secondary transporters
- H+ [extracellular space] + D-Sorbitol [extracellular space] => H+ [cytosol] + D-Sorbitol [cytosol]. D sorbitol transport in via proton symport, no gene assigned.

Alanine, aspartate and glutamate metabolism
- Pyruvate + L-Serine <=> L-Alanine + Hydroxypyruvate in the cytosol. Serine-pyruvate aminotransferase (EC 2.6.1.51), encoded by WP_043283947.1.

Oxidoreduction of electron transfer metabolites
- H+ + NADPH + Succinyl-CoA <=> CoA + NADP+ + Succinic semialdehyde in the cytosol. Succinyl-coA reductase (NADPH) (EC 1.2.1.76), encoded by WP_020694856.1.

SUCC transport
- ATP [cytosol] + H2O [cytosol] + Succinate [extracellular space] => ADP [cytosol] + H+ [cytosol] + Phosphate [cytosol] + Succinate [cytosol]. Succinate transport via ABC system, encoded by WP_020697498.1.

Cofactor and Prosthetic Group Metabolism
- Hydrogen peroxide + Reduced thioredoxin => 2 H2O + Oxidized thioredoxin in the cytosol. Hydrogen peroxide reductase (thioredoxin) (EC 1.11.1.16), encoded by (WP_020695578.1 and WP_020698516.1) or (WP_020695578.1 and WP_020699480.1).

Tryptophan metabolism
- 2-Oxoglutarate + L-Tryptophan <=> L-Glutamate + Indolepyruvate in the cytosol. Tryptophan transaminase (EC 2.6.1.27), encoded by WP_020694097.1 or WP_020695626.1 or WP_020696745.1 or WP_020698363.1 or WP_020699212.1.

Transport, ABC system
- ATP [cytosol] + H2O [cytosol] + Urea [periplasm] => ADP [cytosol] + H+ [cytosol] + Phosphate [cytosol] + Urea [cytosol]. Urea transport via ABC system (periplasm), encoded by WP_020697842.1 and WP_020697843.1 and WP_020697844.1 and WP_020698121.1 and WP_086002735.1.

Aromatic Compounds Degradation, Toluene Pathway
- H+ + NADH + O2 + Toluene => H2O + NAD+ + Benzyl alcohol in the cytosol. Toluene monooxygenase  pWW0 (EC 1.14.13, 1.14.13.), no gene assigned.

Xylan Metabolism
- H2O + Xylan (12 backbone units, 3 glcur side chain) => Xylan (4 backbone units, 1 glcur side chain) + Xylan (8 backbone units, 2 glcur side chain) in the extracellular space. Xylanase (endo-acting) (extracellular), encoded by WP_051150111.1.
- H2O + Xylan (8 backbone units, 2 glcur side chain) => 2 Xylan (4 backbone units, 1 glcur side chain) in the extracellular space. Xylanase (endo-acting) (extracellular), encoded by WP_051150111.1.